One subsystem of MDMAMB_231 (SysBioChalmers/EnzymeConstrained_humanModels), a genome-scale metabolic model of Homo sapiens: 39 reactions and 39 genes.

1. HMR_3747, EC 2.6.1.42
   AKG + valine -> 3-methyl-2-oxobutyrate + glutamate  (cytosol)
   Genes: BCAT1

2. Formation of 2-Hydroxy-Isovalerate, EC 1.1.1.27
   3-methyl-2-oxobutyrate + H+ + NADH <-> NAD+ + 2-Hydroxy-Isovalerate  (cytosol)
   Genes: (LDHB and LDHA) or LDHB or LDHA or UEVLD
   Evidence: PMID 1429566

3. HMR_3744, EC 2.6.1.42
   AKG + valine -> 3-methyl-2-oxobutyrate + glutamate  (mitochondria)
   Genes: BCAT2
   Evidence: PMID 12234469, 12504794, 8938168, 9681479, 974100

4. HMR_3748, EC 1.2.1.25
   3-methyl-2-oxobutyrate + CoA + NAD+ -> CO2 + isobutyryl-CoA + NADH  (mitochondria)
   Genes: BCKDHB and TMEM91 and BCKDHA

5. HMR_6417, EC 2.3.1.168
   CoA + S-(2-methylpropanoyl)-dihydrolipoamide <-> dihydrolipoamide + isobutyryl-CoA  (mitochondria)
   Genes: DBT
   Evidence: PMID 9665099, 2699399

6. HMR_3751, EC 1.3.8.1, 1.3.99.12
   isobutyryl-CoA + ubiquinone -> methacrylyl-CoA + ubiquinol  (mitochondria)
   Genes: ACADS or ACADSB
   Evidence: PMID 12855692, 6401712, 6874697, 3597357

7. HMR_3753, EC 4.2.1.17
   H2O + methacrylyl-CoA -> 3-hydroxyisobutyryl-CoA  (mitochondria)
   Genes: HADHA and EHHADH and ECHS1
   Evidence: PMID 10671535, 12467702

8. HMR_3755, EC 3.1.2.4
   3-hydroxyisobutyryl-CoA + H2O -> 3-hydroxyisobutyrate + CoA + H+  (mitochondria)
   Genes: HIBCH
   Evidence: PMID 11580916, 8188708

9. HMR_3757, EC 1.1.1.31, 1.1.1.35
   3-hydroxyisobutyrate + NAD+ -> 2-methyl-3-oxopropanoate + H+ + NADH  (mitochondria)
   Genes: HSD17B10 or HIBADH or HADH
   Evidence: PMID 10329704, 10989433, 16466957, 16794601, 6773478, 8313870, 8687463

10. HMR_3761, EC 1.2.1.18
   2-methyl-3-oxopropanoate + CoA + NAD+ -> (R)-methylmalonyl-CoA + H+ + NADH  (mitochondria)
   Genes: ALDH6A1
   Evidence: PMID 10989432, 2768248

11. HMR_3215, EC 5.4.99.2
   (R)-methylmalonyl-CoA -> succinyl-CoA  (mitochondria)
   Genes: MMUT
   Evidence: PMID 2453061, 6124211, 9285782

12. HMR_3795, EC 1.2.1.27
   2-methyl-3-oxopropanoate + CoA + NAD+ -> CO2 + NADH + propanoyl-CoA  (mitochondria)
   Genes: ALDH6A1
   Evidence: PMID 10989432, 1527093, 2768248, 8120000

13. HMR_3208, EC 6.4.1.3
   ATP + HCO3- + propanoyl-CoA -> ADP + H+ + methylmalonyl-CoA + Pi  (mitochondria)
   Genes: PCCB and PCCA
   Evidence: PMID 2740237, 6765947

14. HMR_3213, EC 5.1.99.1
   methylmalonyl-CoA -> (R)-methylmalonyl-CoA  (mitochondria)
   Genes: MCEE
   Evidence: PMID 11481338, 2862845, 3071715, 13934211

15. HMR_3211, EC 1.3.8.7
   propanoyl-CoA + ubiquinone -> acrylyl-CoA + ubiquinol  (mitochondria)
   Genes: ACADM
   Evidence: PMID 10502673, 3597357, 4062874

16. HMR_3796, EC 6.2.1.1, 6.2.1.17
   AMP + H+ + propanoyl-CoA <-> CoA + propinol adenylate  (mitochondria)
   Genes: ACSS3 or ACSS2 or ACSS1
   Evidence: PMID 10843999, 1924964, 2009071, 2884217, 7341659

17. HMR_3759, EC 1.2.1.3, 1.2.3.1
   2-methyl-3-oxopropanoate + H2O + NAD+ -> 2 H+ + methylmalonate + NADH  (mitochondria)
   Genes: ALDH3A2 or ALDH2 or ALDH1B1 or AOX1 or ALDH9A1 or ALDH7A1
   Evidence: PMID 10947204, 10989432, 1527093, 16683190, 8120000, 8155713, 8634152, 9787093

18. HMR_3763, EC 3.1.2.17, 1.2.1.18
   CoA + H+ + methylmalonate -> (R)-methylmalonyl-CoA + H2O  (mitochondria)
   Genes: ALDH6A1
   Evidence: PMID 3071714, 6885824

19. HMR_6416, EC 1.2.4.4
   3-methyl-2-oxobutyrate + H+ + lipoamide -> CO2 + S-(2-methylpropanoyl)-dihydrolipoamide  (mitochondria)
   Genes: BCKDHB and TMEM91 and BCKDHA
   Evidence: PMID 11839747, 12387880, 15576032

20. HMR_3777, EC 2.6.1.42
   AKG + isoleucine -> 2-oxo-3-methylvalerate + glutamate  (cytosol)
   Genes: BCAT1

21. Formation of 2-Hydroxy-3-Methyl-Valerate, EC 1.1.1.27
   2-oxo-3-methylvalerate + H+ + NADH <-> NAD+ + 2-Hydroxy-3-Methyl-Valerate  (cytosol)
   Genes: (LDHB and LDHA) or LDHB or LDHA or UEVLD
   Evidence: PMID 1429566

22. HMR_3778, EC 2.6.1.42
   AKG + isoleucine -> 2-oxo-3-methylvalerate + glutamate  (mitochondria)
   Genes: BCAT2
   Evidence: PMID 12234469, 12504794, 8938168, 9681479, 974100

23. HMR_6419, EC 1.2.4.4
   2-oxo-3-methylvalerate + H+ + lipoamide -> CO2 + S-(2-methylbutanoyl)-dihydrolipoamide  (mitochondria)
   Genes: BCKDHB and TMEM91 and BCKDHA
   Evidence: PMID 11839747, 12387880, 15576032

24. HMR_6420, EC 2.3.1.168
   CoA + S-(2-methylbutanoyl)-dihydrolipoamide -> 2-methylbutyryl-CoA + dihydrolipoamide  (mitochondria)
   Genes: DBT
   Evidence: PMID 1943690

25. HMR_3783, EC 1.3.8.1, 1.3.99.12
   2-methylbutyryl-CoA + ubiquinone <-> tiglyl-CoA + ubiquinol  (mitochondria)
   Genes: ACADS or ACADSB
   Evidence: PMID 6401712

26. HMR_3785, EC 4.2.1.17
   H2O + tiglyl-CoA -> (S)-3-hydroxy-2-methylbutyryl-CoA  (mitochondria)
   Genes: HADHA and EHHADH and ECHS1
   Evidence: PMID 10671535, 12467702

27. HMR_3823, EC 1.1.1.178, 1.1.1.35
   (S)-3-hydroxy-2-methylbutyryl-CoA + NAD+ <-> 2-methylacetoacetyl-CoA + H+ + NADH  (mitochondria)
   Genes: HSD17B10 or HADH
   Evidence: PMID 10329704, 7639524, 8687463

28. HMR_3206, EC 2.3.1.16
   2-methylacetoacetyl-CoA + CoA -> acetyl-CoA + propanoyl-CoA  (mitochondria)
   Genes: HADHA and HADHB and ACAA2
   Evidence: PMID 10064897, 1121274, 15043762, 2575092, 6378901, 7958339

29. HMR_3780, EC 1.2.1.25
   2-oxo-3-methylvalerate + CoA + NAD+ -> 2-methylbutyryl-CoA + CO2 + NADH  (mitochondria)
   Genes: BCKDHB and TMEM91 and BCKDHA

30. HMR_4797, EC 1.2.1.3
   2-methyl-3-oxopropanoate + H2O + NAD+ -> 2 H+ + methylmalonate + NADH  (cytosol)
   Genes: ALDH3A2 or ALDH2 or ALDH1B1 or ALDH9A1 or ALDH7A1
   Evidence: PMID 10947204, 10989432, 1527093, 16683190, 8120000, 8155713, 8634152, 9787093

31. HMR_6923, EC 2.6.1.42, 2.6.1.6
   AKG + leucine -> 4-methyl-2-oxopentanoate + glutamate  (cytosol)
   Genes: BCAT1

32. HMR_3765, EC 2.6.1.42, 2.6.1.6
   AKG + leucine -> 4-methyl-2-oxopentanoate + glutamate  (mitochondria)
   Genes: BCAT2
   Evidence: PMID 12234469, 12504794, 8938168, 9681479, 974100

33. HMR_6421, EC 1.2.4.4
   4-methyl-2-oxopentanoate + H+ + lipoamide -> CO2 + S-(3-methylbutanoyl)-dihydrolipoamide  (mitochondria)
   Genes: BCKDHB and TMEM91 and BCKDHA
   Evidence: PMID 11839747, 12387880, 15576032

34. HMR_6422, EC 2.3.1.168
   CoA + S-(3-methylbutanoyl)-dihydrolipoamide -> dihydrolipoamide + isovaleryl-CoA  (mitochondria)
   Genes: DBT
   Evidence: PMID 1943690

35. HMR_3769, EC 1.3.8.4
   3-methylcrotonyl-CoA + ubiquinol <-> isovaleryl-CoA + ubiquinone  (mitochondria)
   Genes: IVD
   Evidence: PMID 3597357, 9214289

36. HMR_3767, EC 1.2.1.25
   4-methyl-2-oxopentanoate + CoA + NAD+ -> CO2 + isovaleryl-CoA + NADH  (mitochondria)
   Genes: BCKDHB and TMEM91 and BCKDHA

37. HMR_3773, EC 6.4.1.4
   3-methylcrotonyl-CoA + ATP + HCO3- -> 3-methylglutaconyl-CoA + ADP + H+ + Pi  (mitochondria)
   Genes: MCCC1 and MCCC2
   Evidence: PMID 11401427

38. HMR_3775, EC 4.2.1.18
   3-methylglutaconyl-CoA + H2O <-> HMG-CoA  (mitochondria)
   Genes: AUH
   Evidence: PMID 3071703

39. HMR_3790, EC 1.2.3.1
   2-methyl-3-oxopropanoate + H2O + O2 -> H+ + H2O2 + methylmalonate  (cytosol)
   Genes: AOX1
   Evidence: PMID 11569919, 16143537

Subsystem: Valine, leucine, and isoleucine metabolism